One subsystem of Roseibacterium-elongatum (paromita98/RECONSTRUCTION-OF-GENOME-SCALE-METABOLIC-MODEL), a genome-scale metabolic model of Roseicyclus elongatus: 41 reactions and 4 genes.

- CoA + 3-Oxoadipyl-CoA → Acetyl-CoA + Succinyl-CoA in the cytosol. Succinyl-CoA:acetyl-CoA C-acyltransferase (EC 2.3.1.174), encoded by NZ_CP004372_1_2277660_2278862. KEGG R00829; MetaNetX MNXR94967.
- Acetyl-CoA + Propionyl-CoA ⇌ CoA + 2-Methylacetoacetyl-CoA in the cytosol. acetyl-CoA:propanoyl-CoA 2-C-acetyltransferase (EC 2.3.1.9, 2.3.1.16), encoded by NZ_CP004372_1_2277660_2278862. KEGG R00927; MetaNetX MNXR95195.
- Acetyl-CoA + Butyryl-CoA ⇌ CoA + 3-Oxohexanoyl-CoA in the cytosol. butanoyl-CoA:acetyl-CoA C-butanoyltransferase (EC 2.3.1.9, 2.3.1.16), encoded by NZ_CP004372_1_2277660_2278862. KEGG R01177; MetaNetX MNXR95196.
- NAD + (S)-Hydroxyhexanoyl-CoA ⇌ H+ + NADH + 3-Oxohexanoyl-CoA in the cytosol. (S)-Hydroxyhexanoyl-CoA:NAD+ oxidoreductase (EC 1.1.1.35), encoded by NZ_CP004372_1_2295859_2297715 or NZ_CP004372_1_3503063_3505222. KEGG R04748; MetaNetX MNXR100543.
- Acetyl-CoA + Octanoyl-CoA ⇌ CoA + 3-Oxodecanoyl-CoA in the cytosol. Octanoyl-CoA:acetyl-CoA C-acyltransferase (EC 2.3.1.9, 2.3.1.16), encoded by NZ_CP004372_1_2277660_2278862. KEGG R03778; MetaNetX MNXR95198.
- NAD + (S)-Hydroxydecanoyl-CoA ⇌ H+ + NADH + 3-Oxodecanoyl-CoA in the cytosol. (S)-Hydroxydecanoyl-CoA:NAD+ oxidoreductase (EC 1.1.1.35), encoded by NZ_CP004372_1_2295859_2297715 or NZ_CP004372_1_3503063_3505222. KEGG R04743; MetaNetX MNXR100545.
- Acetyl-CoA + Myristoyl-CoA ⇌ CoA + 3-Oxopalmitoyl-CoA in the cytosol. myristoyl-CoA:acetylCoA C-myristoyltransferase (EC 2.3.1.9, 2.3.1.16), encoded by NZ_CP004372_1_2277660_2278862. KEGG R03991; MetaNetX MNXR95203.
- NAD + (S)-3-Hydroxyhexadecanoyl-CoA ⇌ H+ + NADH + 3-Oxopalmitoyl-CoA in the cytosol. (S)-3-Hydroxyhexadecanoyl-CoA:NAD+ oxidoreductase (EC 1.1.1.35), encoded by NZ_CP004372_1_2295859_2297715 or NZ_CP004372_1_3503063_3505222. KEGG R04737; MetaNetX MNXR100548.
- Acetyl-CoA + Decanoyl-CoA ⇌ CoA + 3-Oxododecanoyl-CoA in the cytosol. Decanoyl-CoA:acetyl-CoA C-acyltransferase (EC 2.3.1.9, 2.3.1.16), encoded by NZ_CP004372_1_2277660_2278862. KEGG R04742; MetaNetX MNXR95200.
- NAD + (S)-3-Hydroxydodecanoyl-CoA ⇌ H+ + NADH + 3-Oxododecanoyl-CoA in the cytosol. (S)-3-Hydroxydodecanoyl-CoA:NAD+ oxidoreductase (EC 1.1.1.35), encoded by NZ_CP004372_1_2295859_2297715 or NZ_CP004372_1_3503063_3505222. KEGG R04741; MetaNetX MNXR100546.
- Acetyl-CoA + Hexanoyl-CoA ⇌ CoA + 3-Oxooctanoyl-CoA in the cytosol. Hexanoyl-CoA:acetyl-CoA C-acyltransferase (EC 2.3.1.9, 2.3.1.16), encoded by NZ_CP004372_1_2277660_2278862. KEGG R04747; MetaNetX MNXR109092.
- NAD + (S)-Hydroxyoctanoyl-CoA ⇌ H+ + NADH + 3-Oxooctanoyl-CoA in the cytosol. (S)-Hydroxyoctanoyl-CoA:NAD+ oxidoreductase (EC 1.1.1.35), encoded by NZ_CP004372_1_2295859_2297715 or NZ_CP004372_1_3503063_3505222. KEGG R04745; MetaNetX MNXR100544.
- CoA + Benzoyl acetyl-CoA ⇌ H+ + Acetyl-CoA + Benzoyl-CoA in the cytosol. rxn03796 (EC 2.3.1.9, 2.3.1.16), encoded by NZ_CP004372_1_2277660_2278862. KEGG R05506; MetaNetX MNXR109642.
- Acetyl-CoA + Acyl-CoA ⇌ CoA + 3-Oxoacyl-CoA in the cytosol. Acyl-CoA:acetyl-CoA C-acyltransferase (EC 2.3.1.9, 2.3.1.16), encoded by NZ_CP004372_1_2277660_2278862. KEGG R00391; MetaNetX MNXR100928.
- NAD + (S)-3-Hydroxyacyl-CoA ⇌ H+ + NADH + 3-Oxoacyl-CoA in the cytosol. (3S)-3-Hydroxyacyl-CoA:NAD+ oxidoreductase (EC 1.1.1.35), encoded by NZ_CP004372_1_2295859_2297715 or NZ_CP004372_1_3503063_3505222. KEGG R01778; MetaNetX MNXR100551.
- Acetyl-CoA + Lauroyl-CoA ⇌ CoA + 3-Oxotetradecanoyl-CoA in the cytosol. Lauroyl-CoA:acetyl-CoA C-acyltransferase (EC 2.3.1.9, 2.3.1.16), encoded by NZ_CP004372_1_2277660_2278862. KEGG R03858; MetaNetX MNXR95201.
- H+ + NADH + 3-Oxotetradecanoyl-CoA → NAD + (S)-3-Hydroxytetradecanoyl-CoA in the cytosol. (S)-3-Hydroxytetradecanoyl-CoA:NAD+ oxidoreductase (EC 1.1.1.35), encoded by NZ_CP004372_1_2295859_2297715 or NZ_CP004372_1_3503063_3505222. KEGG R04739; MetaNetX MNXR100547.
- Acetyl-CoA + OPC6-CoA ⇌ CoA + 3-Oxo-OPC8-CoA in the cytosol. rxn07681 (EC 2.3.1.9, 2.3.1.16), encoded by NZ_CP004372_1_2277660_2278862. KEGG R07891; MetaNetX MNXR111474.
- NAD + 3-Hydroxy-OPC8-CoA ⇌ H+ + NADH + 3-Oxo-OPC8-CoA in the cytosol. rxn07680 (EC 1.1.1.35), encoded by NZ_CP004372_1_2295859_2297715 or NZ_CP004372_1_3503063_3505222. KEGG R07890; MetaNetX MNXR111473.
- Acetyl-CoA + OPC4-CoA ⇌ CoA + 3-Oxo-OPC6-CoA in the cytosol. rxn07685 (EC 2.3.1.9, 2.3.1.16), encoded by NZ_CP004372_1_2277660_2278862. KEGG R07895; MetaNetX MNXR111478.
- NAD + 3-Hydroxy-OPC6-CoA ⇌ H+ + NADH + 3-Oxo-OPC6-CoA in the cytosol. rxn07684 (EC 1.1.1.35), encoded by NZ_CP004372_1_2295859_2297715 or NZ_CP004372_1_3503063_3505222. KEGG R07894; MetaNetX MNXR111477.
- Acetyl-CoA + (+)-7-Isojasmonic acid CoA ⇌ CoA + 3-Oxo-OPC4-CoA in the cytosol. rxn07689 (EC 2.3.1.9, 2.3.1.16), encoded by NZ_CP004372_1_2277660_2278862. KEGG R07899; MetaNetX MNXR111482.
- NAD + 3-Hydroxy-OPC4-CoA ⇌ H+ + NADH + 3-Oxo-OPC4-CoA in the cytosol. rxn07688 (EC 1.1.1.35), encoded by NZ_CP004372_1_2295859_2297715 or NZ_CP004372_1_3503063_3505222. KEGG R07898; MetaNetX MNXR111481.
- Acetyl-CoA + (4Z,7Z,10Z,13Z,16Z,19Z)-Docosahexaenoyl-CoA ⇌ CoA + (6Z,9Z,12Z,15Z,18Z,21Z)-3-Oxotetracosahexa-6,9,12,15,18,21-enoyl-CoA in the cytosol. rxn07727 (EC 2.3.1.9, 2.3.1.16), encoded by NZ_CP004372_1_2277660_2278862. KEGG R07937; MetaNetX MNXR111520.
- Acetyl-CoA + (4Z,7Z,10Z,13Z,16Z)-Docosapentaenoyl-CoA ⇌ CoA + (6Z,9Z,12Z,15Z,18Z)-3-Oxotetracosapenta-6,9,12,15,18-enoyl-CoA in the cytosol. rxn07743 (EC 2.3.1.9, 2.3.1.16), encoded by NZ_CP004372_1_2277660_2278862. KEGG R07953; MetaNetX MNXR111536.
- CoA + 7-Methyl-3-oxo-6-octenoyl-CoA ⇌ Acetyl-CoA + 5-Methylhex-4-enoyl-CoA in the cytosol. 7-methyl-3-oxo-6-octenoyl-CoA:acetyl-CoA C-acyltransferase (EC 2.3.1.9, 2.3.1.16), encoded by NZ_CP004372_1_2277660_2278862. KEGG R08091; MetaNetX MNXR111670.
- CoA + 5-Methyl-3-oxo-4-hexenoyl-CoA ⇌ H+ + Acetyl-CoA + Dimethylacryloyl-CoA in the cytosol. 3-methylcrotonyl-CoA:acetyl-CoA C-acyltransferase (EC 2.3.1.9, 2.3.1.16), encoded by NZ_CP004372_1_2277660_2278862. KEGG R08095; MetaNetX MNXR111674.
- NAD + (S)-3-Hydroxybutyryl-CoA ⇌ H+ + NADH + Acetoacetyl-CoA in the cytosol. (S)-3-Hydroxybutanoyl-CoA:NAD+ oxidoreductase (EC 1.1.1.35), encoded by NZ_CP004372_1_2295859_2297715 or NZ_CP004372_1_3503063_3505222. KEGG R01975; MetaNetX MNXR100541.
- NAD + 3alpha,7alpha,24-Trihydroxy-5beta-cholestanoyl-CoA ⇌ H+ + NADH + 3alpha,7alpha-Dihydroxy-5beta-24-oxocholestanoyl-CoA in the cytosol. 3alpha,7alpha,24-trihydroxy-5beta-cholestanoyl-CoA:NAD+ oxidoreductase (EC 1.1.1.35), encoded by NZ_CP004372_1_2295859_2297715 or NZ_CP004372_1_3503063_3505222. KEGG R04810; MetaNetX MNXR109134.
- CoA + 3alpha,7alpha-Dihydroxy-5beta-24-oxocholestanoyl-CoA → Propionyl-CoA + Chenodeoxyglycocholoyl-CoA in the cytosol. acetyl-CoA C-acyltransferase, putative / 3-ketoacyl-CoA thiolase, putative (EC 2.3.1.9, 2.3.1.16), encoded by NZ_CP004372_1_2277660_2278862.
- Propionyl-CoA + Choloyl-CoA ⇌ CoA + 3alpha,7alpha,12alpha-Trihydroxy-5beta-24-oxocholestanoyl-CoA in the cytosol. 3alpha,7alpha,12alpha-trihydroxy-5beta-cholanoyl-CoA:propanoyl-CoA C-acyltransferase (EC 2.3.1.176, 2.3.1.154), encoded by NZ_CP004372_1_2277660_2278862 or NZ_CP004372_1_3500904_3502112. KEGG R03719; MetaNetX MNXR108369.
- NAD + 3alpha,7alpha,12alpha,24-Tetrahydroxy-5beta-cholestanoyl-CoA ⇌ H+ + NADH + 3alpha,7alpha,12alpha-Trihydroxy-5beta-24-oxocholestanoyl-CoA in the cytosol. 3alpha,7alpha,12alpha,24-tetrahydroxy-5beta-cholestanoyl-CoA:NAD+ oxidoreductase (EC 1.1.1.35), encoded by NZ_CP004372_1_2295859_2297715 or NZ_CP004372_1_3503063_3505222. KEGG R04812; MetaNetX MNXR109136.
- NAD + (24R,25R)-3alpha,7alpha,12alpha,24-Tetrahydroxy-5beta-cholestan-26- oyl-CoA ⇌ H+ + NADH + 3alpha,7alpha,12alpha-Trihydroxy-5beta-24-oxocholestanoyl-CoA in the cytosol. 3alpha,7alpha,12alpha,24-tetrahydroxy-5beta-cholestanoyl-CoA:NAD+ oxidoreductase (EC 1.1.1.35), encoded by NZ_CP004372_1_2295859_2297715 or NZ_CP004372_1_3503063_3505222.
- Propionyl-CoA + 4,8,12-Trimethyltridecanoyl-CoA ⇌ CoA + 3-Oxopristanoyl-CoA in the cytosol. 4,8,12-Trimethyltridecanoyl-CoA:propanoyl-CoA C2-4,8,12-trimethyltridecanoyltransferase (EC 2.3.1.176, 2.3.1.154), encoded by NZ_CP004372_1_2277660_2278862 or NZ_CP004372_1_3500904_3502112. KEGG R05330; MetaNetX MNXR109488.
- Propionyl-CoA + Chenodeoxycholoyl-CoA ⇌ CoA + 3alpha,7alpha-Dihydroxy-5beta-24-oxocholestanoyl-CoA in the cytosol. Propanoyl-CoA:acetyl-CoA C-acyltransferase (EC 2.3.1.176, 2.3.1.154), encoded by NZ_CP004372_1_2277660_2278862 or NZ_CP004372_1_3500904_3502112. KEGG R04811; MetaNetX MNXR109135.
- NAD + (Hydroxymethylphenyl)succinyl-CoA ⇌ H+ + NADH + Benzoylsuccinyl-CoA in the cytosol. (3S)-3-Hydroxyacyl-CoA:NAD+ oxidoreductase (EC 1.1.1.35), encoded by NZ_CP004372_1_2295859_2297715 or NZ_CP004372_1_3503063_3505222. KEGG R05575; MetaNetX MNXR109693.
- H+ + NADH + 3-Oxoadipyl-CoA → NAD + (3S)-3-Hydroxyadipyl-CoA in the cytosol. (S)-3-hydroxyacyl-CoA:NAD+ oxidoreductase (EC 1.1.1.35), encoded by NZ_CP004372_1_2295859_2297715 or NZ_CP004372_1_3503063_3505222. KEGG R06941; MetaNetX MNXR100555.
- NAD + 3-Hydroxy-5-methylhex-4-enoyl-CoA ⇌ H+ + NADH + 5-Methyl-3-oxo-4-hexenoyl-CoA in the cytosol. 3-hydroxy-5-methylhex-4-enoyl-CoA:NAD+ oxidoreductase (EC 1.1.1.35), encoded by NZ_CP004372_1_2295859_2297715 or NZ_CP004372_1_3503063_3505222. KEGG R08094; MetaNetX MNXR111673.
- NAD + (S)-3-Hydroxyoctadecanoyl-CoA → H+ + NADH + 3-Oxostearoyl-CoA in the cytosol. 3-hydroxyacyl-CoA dehydrogenase (3-oxooctadecanoyl-CoA) (EC 1.1.1.35), encoded by NZ_CP004372_1_2295859_2297715 or NZ_CP004372_1_3503063_3505222.
- CoA + 3-Oxostearoyl-CoA → H+ + Acetyl-CoA + Palmitoyl-CoA in the cytosol. 3-ketoacyl-CoA thiolase (EC 2.3.1.9, 2.3.1.16), encoded by NZ_CP004372_1_2277660_2278862.
- NAD + (2R)-3-hydroxy-2-methylpropanoate ⇌ H+ + NADH + (2S)-2-methyl-3-oxopropanoate in the cytosol. 3-Hydroxy-2-methylpropanoate:NAD+ oxidoreductase (EC 1.1.1.35), encoded by NZ_CP004372_1_2295859_2297715 or NZ_CP004372_1_3503063_3505222.

Subsystem: cholesterol degradation to androstenedione I (cholesterol oxidase)